Pathway: Biosynthesis of secondary metabolites - Thalassospira xiamenensis (part 1 of 3)
KEGG pathway txi01110
Organism: Thalassospira xiamenensis (Prokaryotes > Bacteria > Alphaproteobacteria > Thalassospira)
Projected from a reference pathway through KEGG orthologs, so not all of it need apply to this organism.
Class: Pathway map

[Valine/isoleucine biosynthesis, pyruvate => valine / 2-oxobutanoate => isoleucine (module M00019, complete in this genome)]
(1) Pyruvate <=> (S)-2-Acetolactate. (S)-2-Acetolactate + CO2 <=> 2 Pyruvate (R00226, EC 2.2.1.6). Catalysed by acetolactate synthase I/II/III large subunit: TH3_11260, TH3_15150, TH3_19560; acetolactate synthase I/III small subunit: TH3_15155.
(2) (S)-2-Acetolactate <=> 3-Hydroxy-3-methyl-2-oxobutanoic acid (R05071, EC 1.1.1.86). Catalysed by ketol-acid reductoisomerase: TH3_15160.
(3) 3-Hydroxy-3-methyl-2-oxobutanoic acid <=> (R)-2,3-Dihydroxy-3-methylbutanoate. (R)-2,3-Dihydroxy-3-methylbutanoate + NADP+ <=> 3-Hydroxy-3-methyl-2-oxobutanoic acid + NADPH + H+ (R04440, EC 1.1.1.86). Catalysed by ketol-acid reductoisomerase: TH3_15160.
* Alternative to steps 2-3: (S)-2-Acetolactate => (R)-2,3-Dihydroxy-3-methylbutanoate. (R)-2,3-Dihydroxy-3-methylbutanoate + NADP+ <=> (S)-2-Acetolactate + NADPH + H+ (R04439, EC 1.1.1.86). Catalysed by ketol-acid reductoisomerase: TH3_15160.
(4) (R)-2,3-Dihydroxy-3-methylbutanoate <=> 3-Methyl-2-oxobutanoic acid. (R)-2,3-Dihydroxy-3-methylbutanoate <=> 3-Methyl-2-oxobutanoic acid + H2O (R04441, EC 4.2.1.9). Catalysed by dihydroxy-acid dehydratase: TH3_07245, TH3_13660.
(5) 3-Methyl-2-oxobutanoic acid <=> L-Valine. L-Valine + 2-Oxoglutarate <=> 3-Methyl-2-oxobutanoic acid + L-Glutamate (R01214, EC 2.6.1.42). Catalysed by branched-chain amino acid aminotransferase: TH3_04650, TH3_09435, TH3_16630.
(6) New starting compound: 2-Oxobutanoate <=> (S)-2-Aceto-2-hydroxybutanoate. Pyruvate + 2-Oxobutanoate <=> (S)-2-Aceto-2-hydroxybutanoate + CO2 (R08648, EC 2.2.1.6). Catalysed by acetolactate synthase I/II/III large subunit: TH3_11260, TH3_15150, TH3_19560; acetolactate synthase I/III small subunit: TH3_15155.
(7) (S)-2-Aceto-2-hydroxybutanoate <=> (R)-3-Hydroxy-3-methyl-2-oxopentanoate (R05069, EC 1.1.1.86). Catalysed by ketol-acid reductoisomerase: TH3_15160.
(8) (R)-3-Hydroxy-3-methyl-2-oxopentanoate <=> (R)-2,3-Dihydroxy-3-methylpentanoate. (R)-2,3-Dihydroxy-3-methylpentanoate + NADP+ <=> (R)-3-Hydroxy-3-methyl-2-oxopentanoate + NADPH + H+ (R05068, EC 1.1.1.86). Catalysed by ketol-acid reductoisomerase: TH3_15160.
(9) (R)-2,3-Dihydroxy-3-methylpentanoate <=> (S)-3-Methyl-2-oxopentanoic acid. (R)-2,3-Dihydroxy-3-methylpentanoate <=> (S)-3-Methyl-2-oxopentanoic acid + H2O (R05070, EC 4.2.1.9). Catalysed by dihydroxy-acid dehydratase: TH3_07245, TH3_13660.
(10) (S)-3-Methyl-2-oxopentanoic acid <=> L-Isoleucine. L-Isoleucine + 2-Oxoglutarate <=> (S)-3-Methyl-2-oxopentanoic acid + L-Glutamate (R02199, EC 2.6.1.42). Catalysed by branched-chain amino acid aminotransferase: TH3_04650, TH3_09435, TH3_16630.

[Histidine biosynthesis, PRPP => histidine (module M00026, complete in this genome)]
(1) 5-Phospho-alpha-D-ribose 1-diphosphate <=> 1-(5-Phospho-D-ribosyl)-ATP. 1-(5-Phospho-D-ribosyl)-ATP + Diphosphate <=> ATP + 5-Phospho-alpha-D-ribose 1-diphosphate (R01071, EC 2.4.2.17). Catalysed by ATP phosphoribosyltransferase: hisG (TH3_15235); ATP phosphoribosyltransferase regulatory subunit: TH3_08610.
(2) 1-(5-Phospho-D-ribosyl)-ATP <=> Phosphoribosyl-AMP. 1-(5-Phospho-D-ribosyl)-ATP + H2O <=> Phosphoribosyl-AMP + Diphosphate (R04035, EC 3.6.1.31). Catalysed by phosphoribosyl-ATP pyrophosphohydrolase: TH3_20215.
(3) Phosphoribosyl-AMP <=> 5-(5-Phospho-D-ribosylaminoformimino)-1-(5-phosphoribosyl)-imidazole-4-carboxamide. Phosphoribosyl-AMP + H2O <=> 5-(5-Phospho-D-ribosylaminoformimino)-1-(5-phosphoribosyl)-imidazole-4-carboxamide (R04037, EC 3.5.4.19). Catalysed by phosphoribosyl-AMP cyclohydrolase: TH3_08325.
(4) 5-(5-Phospho-D-ribosylaminoformimino)-1-(5-phosphoribosyl)-imidazole-4-carboxamide <=> N-(5'-Phospho-D-1'-ribulosylformimino)-5-amino-1-(5''-phospho-D-ribosyl)-4-imidazolecarboxamide (R04640, EC 5.3.1.16). Catalysed by phosphoribosylformimino-5-aminoimidazole carboxamide ribotide isomerase: TH3_20225.
(5) N-(5'-Phospho-D-1'-ribulosylformimino)-5-amino-1-(5''-phospho-D-ribosyl)-4-imidazolecarboxamide <=> D-erythro-1-(Imidazol-4-yl)glycerol 3-phosphate. N-(5'-Phospho-D-1'-ribulosylformimino)-5-amino-1-(5''-phospho-D-ribosyl)-4-imidazolecarboxamide + L-Glutamine <=> D-erythro-1-(Imidazol-4-yl)glycerol 3-phosphate + 1-(5'-Phosphoribosyl)-5-amino-4-imidazolecarboxamide + L-Glutamate (R04558, EC 4.3.2.10). Catalysed by imidazole glycerol-phosphate synthase subunit HisF: TH3_20220; imidazole glycerol-phosphate synthase subunit HisH: TH3_20235.
(6) D-erythro-1-(Imidazol-4-yl)glycerol 3-phosphate <=> 3-(Imidazol-4-yl)-2-oxopropyl phosphate. D-erythro-1-(Imidazol-4-yl)glycerol 3-phosphate <=> 3-(Imidazol-4-yl)-2-oxopropyl phosphate + H2O (R03457, EC 4.2.1.19). Catalysed by imidazoleglycerol-phosphate dehydratase: TH3_20245.
(7) 3-(Imidazol-4-yl)-2-oxopropyl phosphate <=> L-Histidinol phosphate. L-Histidinol phosphate + 2-Oxoglutarate <=> 3-(Imidazol-4-yl)-2-oxopropyl phosphate + L-Glutamate (R03243, EC 2.6.1.9). Catalysed by histidinol-phosphate aminotransferase: TH3_17770.
(8) L-Histidinol phosphate <=> L-Histidinol. L-Histidinol phosphate + H2O <=> L-Histidinol + Orthophosphate (R03013, EC 3.1.3.15). Catalysed by histidinol-phosphatase: TH3_18585.
(9) L-Histidinol <=> L-Histidinal. L-Histidinol + NAD+ <=> L-Histidinal + NADH + H+ (R03012, EC 1.1.1.23). Catalysed by histidinol dehydrogenase: TH3_15230.
(10) L-Histidinal <=> L-Histidine. L-Histidinal + H2O + NAD+ <=> L-Histidine + NADH + H+ (R01163, EC 1.1.1.23). Catalysed by histidinol dehydrogenase: TH3_15230.

[Shikimate pathway, phosphoenolpyruvate + erythrose-4P => chorismate (module M00022, complete in this genome)]
(1) Phosphoenolpyruvate + D-Erythrose 4-phosphate <=> 2-Dehydro-3-deoxy-D-arabino-heptonate 7-phosphate. Phosphoenolpyruvate + D-Erythrose 4-phosphate + H2O <=> 2-Dehydro-3-deoxy-D-arabino-heptonate 7-phosphate + Orthophosphate (R01826, EC 2.5.1.54). Catalysed by 3-deoxy-7-phosphoheptulonate synthase: TH3_03440.
(2) 2-Dehydro-3-deoxy-D-arabino-heptonate 7-phosphate <=> 3-Dehydroquinate. 2-Dehydro-3-deoxy-D-arabino-heptonate 7-phosphate <=> 3-Dehydroquinate + Orthophosphate (R03083, EC 4.2.3.4). Catalysed by 3-dehydroquinate synthase: TH3_02100.
(3) 3-Dehydroquinate <=> 3-Dehydroshikimate. 3-Dehydroquinate <=> 3-Dehydroshikimate + H2O (R03084, EC 4.2.1.10). Catalysed by 3-dehydroquinate dehydratase II: TH3_00465, TH3_11985.
(4) 3-Dehydroshikimate <=> Shikimate. Shikimate + NADP+ <=> 3-Dehydroshikimate + NADPH + H+ (R02413, EC 1.1.1.25). Catalysed by shikimate dehydrogenase: aroE (TH3_20040).
(5) Shikimate <=> Shikimate 3-phosphate. ATP + Shikimate <=> ADP + Shikimate 3-phosphate (R02412, EC 2.7.1.71). Catalysed by shikimate kinase: TH3_02095.
(6) Shikimate 3-phosphate <=> 5-O-(1-Carboxyvinyl)-3-phosphoshikimate. Phosphoenolpyruvate + Shikimate 3-phosphate <=> Orthophosphate + 5-O-(1-Carboxyvinyl)-3-phosphoshikimate (R03460, EC 2.5.1.19). Catalysed by 3-phosphoshikimate 1-carboxyvinyltransferase: TH3_20835.
(7) 5-O-(1-Carboxyvinyl)-3-phosphoshikimate <=> Chorismate. 5-O-(1-Carboxyvinyl)-3-phosphoshikimate <=> Chorismate + Orthophosphate (R01714, EC 4.2.3.5). Catalysed by chorismate synthase: TH3_06680.

[Tryptophan biosynthesis, chorismate => tryptophan (module M00023, complete in this genome)]
(1) Chorismate <=> Anthranilate. Chorismate + Ammonia <=> Anthranilate + Pyruvate + H2O (R00985, EC 4.1.3.27). Catalysed by anthranilate synthase component I: TH3_10365; anthranilate synthase component II: TH3_10395; anthranilate synthase: TH3_00590. Alternatively: Chorismate + L-Glutamine <=> Anthranilate + Pyruvate + L-Glutamate (R00986, EC 4.1.3.27). Catalysed by anthranilate synthase component I: TH3_10365; anthranilate synthase component II: TH3_10395; anthranilate synthase: TH3_00590.
(2) Anthranilate <=> N-(5-Phospho-D-ribosyl)anthranilate. N-(5-Phospho-D-ribosyl)anthranilate + Diphosphate <=> Anthranilate + 5-Phospho-alpha-D-ribose 1-diphosphate (R01073, EC 2.4.2.18). Catalysed by anthranilate phosphoribosyltransferase: trpD (TH3_10400).
(3) N-(5-Phospho-D-ribosyl)anthranilate <=> 1-(2-Carboxyphenylamino)-1-deoxy-D-ribulose 5-phosphate (R03509, EC 5.3.1.24). Catalysed by phosphoribosylanthranilate isomerase: TH3_00600.
(4) 1-(2-Carboxyphenylamino)-1-deoxy-D-ribulose 5-phosphate <=> Indoleglycerol phosphate. 1-(2-Carboxyphenylamino)-1-deoxy-D-ribulose 5-phosphate <=> Indoleglycerol phosphate + CO2 + H2O (R03508, EC 4.1.1.48). Catalysed by indole-3-glycerol phosphate synthase: TH3_10405.
(5) Indoleglycerol phosphate <=> L-Tryptophan. L-Serine + Indoleglycerol phosphate <=> L-Tryptophan + D-Glyceraldehyde 3-phosphate + H2O (R02722, EC 4.2.1.20). Catalysed by tryptophan synthase alpha chain: TH3_19595; tryptophan synthase beta chain: TH3_19590.

[Threonine biosynthesis, aspartate => homoserine => threonine (module M00018, complete in this genome)]
(1) L-Aspartate <=> 4-Phospho-L-aspartate. ATP + L-Aspartate <=> ADP + 4-Phospho-L-aspartate (R00480, EC 2.7.2.4). Catalysed by aspartate kinase: TH3_09860, TH3_14795.
(2) 4-Phospho-L-aspartate <=> L-Aspartate 4-semialdehyde. L-Aspartate 4-semialdehyde + Orthophosphate + NADP+ <=> 4-Phospho-L-aspartate + NADPH + H+ (R02291, EC 1.2.1.11). Catalysed by aspartate-semialdehyde dehydrogenase: TH3_00655, TH3_01635.
(3) L-Aspartate 4-semialdehyde <=> L-Homoserine. L-Homoserine + NAD+ <=> L-Aspartate 4-semialdehyde + NADH + H+ (R01773, EC 1.1.1.3). Catalysed by homoserine dehydrogenase: TH3_08040. Alternatively: L-Homoserine + NADP+ <=> L-Aspartate 4-semialdehyde + NADPH + H+ (R01775, EC 1.1.1.3). Catalysed by homoserine dehydrogenase: TH3_08040.
(4) L-Homoserine <=> O-Phospho-L-homoserine. ATP + L-Homoserine <=> ADP + O-Phospho-L-homoserine (R01771, EC 2.7.1.39). Catalysed by homoserine kinase type II: TH3_17575.
(5) O-Phospho-L-homoserine <=> L-Threonine. O-Phospho-L-homoserine + H2O <=> L-Threonine + Orthophosphate (R01466, EC 4.2.3.1). Catalysed by threonine synthase: TH3_17455.

[Leucine biosynthesis, 2-oxoisovalerate => 2-oxoisocaproate (module M00432, complete in this genome)]
(1) 3-Methyl-2-oxobutanoic acid + Acetyl-CoA <=> alpha-Isopropylmalate. alpha-Isopropylmalate + CoA <=> Acetyl-CoA + 3-Methyl-2-oxobutanoic acid + H2O (R01213, EC 2.3.3.13). Catalysed by 2-isopropylmalate synthase: TH3_03515, TH3_05440.
(2) alpha-Isopropylmalate <=> (2R,3S)-3-Isopropylmalate. alpha-Isopropylmalate <=> 2-Isopropylmaleate + H2O (R03968, EC 4.2.1.33). Catalysed by 3-isopropylmalate/(R)-2-methylmalate dehydratase large subunit: TH3_01680; 3-isopropylmalate/(R)-2-methylmalate dehydratase small subunit: TH3_01670. Then: (2R,3S)-3-Isopropylmalate <=> 2-Isopropylmaleate + H2O (R04001, EC 4.2.1.33). Catalysed by 3-isopropylmalate/(R)-2-methylmalate dehydratase large subunit: TH3_01680; 3-isopropylmalate/(R)-2-methylmalate dehydratase small subunit: TH3_01670.
(3) (2R,3S)-3-Isopropylmalate => 4-Methyl-2-oxopentanoate. (2R,3S)-3-Isopropylmalate + NAD+ <=> (2S)-2-Isopropyl-3-oxosuccinate + NADH + H+ (R04426, EC 1.1.1.85). Catalysed by 3-isopropylmalate dehydrogenase: TH3_01665. Then: 4-Methyl-2-oxopentanoate + CO2 <=> (2S)-2-Isopropyl-3-oxosuccinate (R01652). Non-enzymatic.

[dTDP-L-Rha biosynthesis, Glc-1P => dTDP-L-Rha (module M00793, complete in this genome)]
(1) D-Glucose 1-phosphate <=> dTDP-glucose. dTTP + D-Glucose 1-phosphate <=> Diphosphate + dTDP-glucose (R02328, EC 2.7.7.24). Catalysed by glucose-1-phosphate thymidylyltransferase: TH3_12470.
(2) dTDP-glucose <=> dTDP-4-oxo-6-deoxy-D-glucose. dTDP-glucose <=> dTDP-4-oxo-6-deoxy-D-glucose + H2O (R06513, EC 4.2.1.46). Catalysed by dTDP-glucose 4,6-dehydratase: TH3_12480.
(3) dTDP-4-oxo-6-deoxy-D-glucose <=> dTDP-4-dehydro-beta-L-rhamnose (R06514, EC 5.1.3.13). Catalysed by dTDP-4-dehydrorhamnose 3,5-epimerase: TH3_08725, TH3_12465.
(4) dTDP-4-dehydro-beta-L-rhamnose <=> dTDP-L-rhamnose. dTDP-L-rhamnose + NADP+ <=> dTDP-4-dehydro-beta-L-rhamnose + NADPH + H+ (R02777, EC 1.1.1.133). Catalysed by dTDP-4-dehydrorhamnose reductase: TH3_12475.

[Cysteine biosynthesis, serine => cysteine (module M00021, complete in this genome)]
(1) L-Serine <=> O-Acetyl-L-serine. L-Serine + Acetyl-CoA <=> O-Acetyl-L-serine + CoA (R00586, EC 2.3.1.30). Catalysed by serine O-acetyltransferase: TH3_11845.
(2) O-Acetyl-L-serine + Hydrogen sulfide <=> L-Cysteine. O-Acetyl-L-serine + Hydrogen sulfide <=> L-Cysteine + Acetate (R00897, EC 2.5.1.47). Catalysed by cysteine synthase: TH3_08450, TH3_12440, TH3_20295.

[Heme biosynthesis, plants and bacteria, glutamate => heme (module M00121, partly present)]
(1) L-Glutamate <=> L-Glutamyl-tRNA(Glu). tRNA(Glu) + L-Glutamate + ATP <=> L-Glutamyl-tRNA(Glu) + Diphosphate + AMP (R05578, EC 6.1.1.17). Catalysed by glutamyl-tRNA synthetase: TH3_03470, gltX (TH3_10425).
(2) L-Glutamyl-tRNA(Glu) <=> (S)-4-Amino-5-oxopentanoate. L-Glutamyl-tRNA(Glu) + NADPH + H+ <=> (S)-4-Amino-5-oxopentanoate + tRNA(Glu) + NADP+ (R04109, EC 1.2.1.70). Catalysed by glutamyl-tRNA reductase: TH3_14765.
(3) (S)-4-Amino-5-oxopentanoate <=> 5-Aminolevulinate. Reaction R02272. No gene is listed for this step.
(4) 5-Aminolevulinate <=> Porphobilinogen. 2 5-Aminolevulinate <=> Porphobilinogen + 2 H2O (R00036, EC 4.2.1.24). Catalysed by porphobilinogen synthase: TH3_10100.
(5) Porphobilinogen <=> Hydroxymethylbilane. 4 Porphobilinogen + H2O <=> Hydroxymethylbilane + 4 Ammonia (R00084, EC 2.5.1.61). Catalysed by hydroxymethylbilane synthase: TH3_19140.
(6) Hydroxymethylbilane <=> Uroporphyrinogen III. Hydroxymethylbilane <=> Uroporphyrinogen III + H2O (R03165, EC 4.2.1.75). Catalysed by uroporphyrinogen-III synthase: TH3_19145.
(7) Uroporphyrinogen III <=> Coproporphyrinogen III. Uroporphyrinogen III <=> Coproporphyrinogen III + 4 CO2 (R03197, EC 4.1.1.37). Catalysed by uroporphyrinogen decarboxylase: hemE (TH3_20055).
(8) Coproporphyrinogen III <=> Protoporphyrinogen IX. Coproporphyrinogen III + Oxygen <=> Protoporphyrinogen IX + 2 CO2 + 2 H2O (R03220, EC 1.3.3.3). Catalysed by coproporphyrinogen III oxidase: TH3_16655. Alternatively: Coproporphyrinogen III + 2 S-Adenosyl-L-methionine <=> Protoporphyrinogen IX + 2 CO2 + 2 L-Methionine + 2 5'-Deoxyadenosine (R06895, EC 1.3.98.3). Catalysed by oxygen-independent coproporphyrinogen III oxidase: TH3_06935.
(9) Protoporphyrinogen IX => Protoporphyrin. Protoporphyrinogen IX + 3 Acceptor <=> Protoporphyrin + 3 Reduced acceptor (R12605, EC 1.3.99.-). Catalysed by protoporphyrinogen IX oxidase: TH3_20065.
(10) Protoporphyrin <=> Heme. Protoporphyrin + Fe2+ <=> Heme + 2 H+ (R00310, EC 4.98.1.1). Catalysed by protoporphyrin/coproporphyrin ferrochelatase: TH3_20060.

[Riboflavin biosynthesis, plants and bacteria, GTP => riboflavin/FMN/FAD (module M00125, partly present)]
(1) GTP <=> 2,5-Diamino-6-(5-phospho-D-ribosylamino)pyrimidin-4(3H)-one. GTP + 4 H2O <=> Formate + 2,5-Diamino-6-(5-phospho-D-ribosylamino)pyrimidin-4(3H)-one + 2 Orthophosphate (R00425, EC 3.5.4.25). Catalysed by GTP cyclohydrolase II: TH3_19885; 3,4-dihydroxy 2-butanone 4-phosphate synthase / GTP cyclohydrolase II: TH3_10000.
(2) 2,5-Diamino-6-(5-phospho-D-ribosylamino)pyrimidin-4(3H)-one <=> 5-Amino-6-(5'-phosphoribosylamino)uracil. 2,5-Diamino-6-(5-phospho-D-ribosylamino)pyrimidin-4(3H)-one + H2O <=> 5-Amino-6-(5'-phosphoribosylamino)uracil + Ammonia (R03459, EC 3.5.4.26). Catalysed by diaminohydroxyphosphoribosylaminopyrimidine deaminase / 5-amino-6-(5-phosphoribosylamino)uracil reductase: TH3_10010.
(3) 5-Amino-6-(5'-phosphoribosylamino)uracil <=> 5-Amino-6-(5'-phospho-D-ribitylamino)uracil. 5-Amino-6-(5'-phospho-D-ribitylamino)uracil + NADP+ <=> 5-Amino-6-(5'-phosphoribosylamino)uracil + NADPH + H+ (R03458, EC 1.1.1.193). Catalysed by diaminohydroxyphosphoribosylaminopyrimidine deaminase / 5-amino-6-(5-phosphoribosylamino)uracil reductase: TH3_10010.
(4) 5-Amino-6-(5'-phospho-D-ribitylamino)uracil <=> 5-Amino-6-(1-D-ribitylamino)uracil. Reaction R07280. No gene is listed for this step.
(5) New starting compound: D-Ribulose 5-phosphate <=> L-3,4-Dihydroxybutan-2-one 4-phosphate. D-Ribulose 5-phosphate <=> L-3,4-Dihydroxybutan-2-one 4-phosphate + Formate (R07281, EC 4.1.99.12). Catalysed by 3,4-dihydroxy 2-butanone 4-phosphate synthase: ribB (TH3_09450); 3,4-dihydroxy 2-butanone 4-phosphate synthase / GTP cyclohydrolase II: TH3_10000.
(6) 5-Amino-6-(1-D-ribitylamino)uracil + L-3,4-Dihydroxybutan-2-one 4-phosphate <=> 6,7-Dimethyl-8-(D-ribityl)lumazine. 5-Amino-6-(1-D-ribitylamino)uracil + L-3,4-Dihydroxybutan-2-one 4-phosphate <=> 6,7-Dimethyl-8-(D-ribityl)lumazine + 2 H2O + Orthophosphate (R04457, EC 2.5.1.78). Catalysed by 6,7-dimethyl-8-ribityllumazine synthase: TH3_09995.
(7) 6,7-Dimethyl-8-(D-ribityl)lumazine <=> Riboflavin. 2 6,7-Dimethyl-8-(D-ribityl)lumazine <=> Riboflavin + 5-Amino-6-(1-D-ribitylamino)uracil (R00066, EC 2.5.1.9). Catalysed by riboflavin synthase: TH3_10005.
(8) Riboflavin <=> FMN. ATP + Riboflavin <=> ADP + FMN (R00549, EC 2.7.1.26). Catalysed by riboflavin kinase / FMN adenylyltransferase: TH3_16905.
(9) FMN <=> FAD. ATP + FMN <=> Diphosphate + FAD (R00161, EC 2.7.7.2). Catalysed by riboflavin kinase / FMN adenylyltransferase: TH3_16905.

[C5 isoprenoid biosynthesis, non-mevalonate pathway (module M00096, partly present)]
(1) D-Glyceraldehyde 3-phosphate + Pyruvate <=> 1-Deoxy-D-xylulose 5-phosphate. Pyruvate + D-Glyceraldehyde 3-phosphate <=> 1-Deoxy-D-xylulose 5-phosphate + CO2 (R05636, EC 2.2.1.7). Catalysed by 1-deoxy-D-xylulose-5-phosphate synthase: TH3_06590.
(2) 1-Deoxy-D-xylulose 5-phosphate <=> 2-C-Methyl-D-erythritol 4-phosphate. 2-C-Methyl-D-erythritol 4-phosphate + NADP+ <=> 1-Deoxy-D-xylulose 5-phosphate + NADPH + H+ (R05688, EC 1.1.1.267). Catalysed by 1-deoxy-D-xylulose-5-phosphate reductoisomerase: TH3_10480.
(3) 2-C-Methyl-D-erythritol 4-phosphate <=> 4-(Cytidine 5'-diphospho)-2-C-methyl-D-erythritol. 2-C-Methyl-D-erythritol 4-phosphate + CTP <=> 4-(Cytidine 5'-diphospho)-2-C-methyl-D-erythritol + Diphosphate (R05633, EC 2.7.7.60). Catalysed by 2-C-methyl-D-erythritol 4-phosphate cytidylyltransferase / 2-C-methyl-D-erythritol 2,4-cyclodiphosphate synthase: TH3_09925.
(4) 4-(Cytidine 5'-diphospho)-2-C-methyl-D-erythritol <=> 2-Phospho-4-(cytidine 5'-diphospho)-2-C-methyl-D-erythritol. 4-(Cytidine 5'-diphospho)-2-C-methyl-D-erythritol + ATP <=> 2-Phospho-4-(cytidine 5'-diphospho)-2-C-methyl-D-erythritol + ADP (R05634, EC 2.7.1.148). Catalysed by 4-diphosphocytidyl-2-C-methyl-D-erythritol kinase: TH3_17360.
(5) 2-Phospho-4-(cytidine 5'-diphospho)-2-C-methyl-D-erythritol <=> 2-C-Methyl-D-erythritol 2,4-cyclodiphosphate. 2-Phospho-4-(cytidine 5'-diphospho)-2-C-methyl-D-erythritol <=> 2-C-Methyl-D-erythritol 2,4-cyclodiphosphate + CMP (R05637, EC 4.6.1.12). Catalysed by 2-C-methyl-D-erythritol 4-phosphate cytidylyltransferase / 2-C-methyl-D-erythritol 2,4-cyclodiphosphate synthase: TH3_09925.
(6) 2-C-Methyl-D-erythritol 2,4-cyclodiphosphate <=> 1-Hydroxy-2-methyl-2-butenyl 4-diphosphate. 2-C-Methyl-D-erythritol 2,4-cyclodiphosphate + 2 Reduced ferredoxin <=> 1-Hydroxy-2-methyl-2-butenyl 4-diphosphate + H2O + 2 Oxidized ferredoxin (R08689, EC 1.17.7.1). Catalysed by (E)-4-hydroxy-3-methylbut-2-enyl-diphosphate synthase: ispG (TH3_14775). Alternatively: 1-Hydroxy-2-methyl-2-butenyl 4-diphosphate + H2O + Oxidized flavodoxin <=> 2-C-Methyl-D-erythritol 2,4-cyclodiphosphate + Reduced flavodoxin (R10859, EC 1.17.7.3). Catalysed by (E)-4-hydroxy-3-methylbut-2-enyl-diphosphate synthase: ispG.
(7) 1-Hydroxy-2-methyl-2-butenyl 4-diphosphate <=> Isopentenyl diphosphate. 1-Hydroxy-2-methyl-2-butenyl 4-diphosphate + 2 Reduced ferredoxin + 2 H+ <=> Isopentenyl diphosphate + 2 Oxidized ferredoxin + H2O (R05884, EC 1.17.7.4). Catalysed by 4-hydroxy-3-methylbut-2-en-1-yl diphosphate reductase: TH3_17570.
(8) Isopentenyl diphosphate <=> Dimethylallyl diphosphate. Reaction R01123. No gene is listed for this step.

[Lysine biosynthesis, DAP aminotransferase pathway, aspartate => lysine (module M00527, partly present)]
(1) L-Aspartate <=> 4-Phospho-L-aspartate. Reaction R00480 (TH3_09860, TH3_14795), as in step 1 of module M00018.
(2) 4-Phospho-L-aspartate <=> L-Aspartate 4-semialdehyde. Reaction R02291 (TH3_00655, TH3_01635), as in step 2 of module M00018.
(3) L-Aspartate 4-semialdehyde <=> (2S,4S)-4-Hydroxy-2,3,4,5-tetrahydrodipicolinate. L-Aspartate 4-semialdehyde + Pyruvate <=> (2S,4S)-4-Hydroxy-2,3,4,5-tetrahydrodipicolinate + H2O (R10147, EC 4.3.3.7). Catalysed by 4-hydroxy-tetrahydrodipicolinate synthase: TH3_10265, TH3_13705.
(4) (2S,4S)-4-Hydroxy-2,3,4,5-tetrahydrodipicolinate <=> 2,3,4,5-Tetrahydrodipicolinate. 2,3,4,5-Tetrahydrodipicolinate + NAD+ + H2O <=> (2S,4S)-4-Hydroxy-2,3,4,5-tetrahydrodipicolinate + NADH + H+ (R04198, EC 1.17.1.8). Catalysed by 4-hydroxy-tetrahydrodipicolinate reductase: TH3_19620. Alternatively: 2,3,4,5-Tetrahydrodipicolinate + NADP+ + H2O <=> (2S,4S)-4-Hydroxy-2,3,4,5-tetrahydrodipicolinate + NADPH + H+ (R04199, EC 1.17.1.8). Catalysed by 4-hydroxy-tetrahydrodipicolinate reductase: TH3_19620.
(5) 2,3,4,5-Tetrahydrodipicolinate <=> LL-2,6-Diaminoheptanedioate. Reaction R07613. No gene is listed for this step.
(6) LL-2,6-Diaminoheptanedioate <=> meso-2,6-Diaminoheptanedioate (R02735, EC 5.1.1.7). Catalysed by diaminopimelate epimerase: dapF (TH3_01770).
(7) meso-2,6-Diaminoheptanedioate <=> L-Lysine. meso-2,6-Diaminoheptanedioate <=> L-Lysine + CO2 (R00451, EC 4.1.1.20). Catalysed by diaminopimelate decarboxylase: TH3_17700.

[Siroheme biosynthesis, glutamyl-tRNA => siroheme (module M00846, partly present)]
(1) L-Glutamyl-tRNA(Glu) <=> (S)-4-Amino-5-oxopentanoate. Reaction R04109 (TH3_14765), as in step 2 of module M00121.
(2) (S)-4-Amino-5-oxopentanoate <=> 5-Aminolevulinate. Reaction R02272. No gene is listed for this step.
(3) 5-Aminolevulinate <=> Porphobilinogen. Reaction R00036 (TH3_10100), as in step 4 of module M00121.
(4) Porphobilinogen <=> Hydroxymethylbilane. Reaction R00084 (TH3_19140), as in step 5 of module M00121.
(5) Hydroxymethylbilane <=> Uroporphyrinogen III. Reaction R03165 (TH3_19145), as in step 6 of module M00121.
(6) Uroporphyrinogen III <=> Precorrin 2. 2 S-Adenosyl-L-methionine + Uroporphyrinogen III <=> 2 S-Adenosyl-L-homocysteine + Precorrin 2 (R03194, EC 2.1.1.107). Catalysed by uroporphyrin-III C-methyltransferase / precorrin-2 dehydrogenase / sirohydrochlorin ferrochelatase: TH3_12875; uroporphyrin-III C-methyltransferase: TH3_16165, TH3_20760.
(7) Precorrin 2 <=> Sirohydrochlorin. Precorrin 2 + NAD+ <=> Sirohydrochlorin + NADH + H+ (R03947, EC 1.3.1.76). Catalysed by uroporphyrin-III C-methyltransferase / precorrin-2 dehydrogenase / sirohydrochlorin ferrochelatase: TH3_12875; precorrin-2 dehydrogenase: TH3_03325.
(8) Sirohydrochlorin <=> Siroheme. Siroheme + 2 H+ <=> Fe2+ + Sirohydrochlorin (R02864, EC 4.99.1.4). Catalysed by uroporphyrin-III C-methyltransferase / precorrin-2 dehydrogenase / sirohydrochlorin ferrochelatase: TH3_12875.

[Ubiquinone biosynthesis, O2-independent, prokaryotes, chorismate (+ polyprenyl-PP) => ubiquinol (module M00989, partly present)]
(1) Chorismate <=> 4-Hydroxybenzoate. Reaction R01302. No gene is listed for this step.
(2) 4-Hydroxybenzoate + all-trans-Polyprenyl diphosphate <=> 4-Hydroxy-3-polyprenylbenzoate. all-trans-Polyprenyl diphosphate + 4-Hydroxybenzoate <=> 4-Hydroxy-3-polyprenylbenzoate + Diphosphate (R05000, EC 2.5.1.39). Catalysed by 4-hydroxybenzoate polyprenyltransferase: TH3_03160.
(3) 4-Hydroxy-3-polyprenylbenzoate <=> 2-Polyprenylphenol. 2-Polyprenylphenol + CO2 <=> 4-Hydroxy-3-polyprenylbenzoate (R04985, EC 4.1.1.98). Catalysed by 4-hydroxy-3-polyprenylbenzoate decarboxylase: TH3_03135; flavin prenyltransferase: TH3_14610.
(4) 2-Polyprenylphenol <=> 2-Polyprenyl-6-hydroxyphenol. 2-Polyprenylphenol + Prephenate + Acceptor <=> 2-Polyprenyl-6-hydroxyphenol + Phenylpyruvate + CO2 + Reduced acceptor (R13439, EC 1.97.1.15). Catalysed by 2-(all-trans-polyprenyl)phenol 6-hydroxylase (prephenate) UbiU: TH3_16250; 2-(all-trans-polyprenyl)phenol 6-hydroxylase (prephenate) UbiV: TH3_16255.
(5) 2-Polyprenyl-6-hydroxyphenol <=> 2-Polyprenyl-6-methoxyphenol. 2-Polyprenyl-6-hydroxyphenol + S-Adenosyl-L-methionine <=> 2-Polyprenyl-6-methoxyphenol + S-Adenosyl-L-homocysteine (R08769, EC 2.1.1.222). Catalysed by 2-polyprenyl-6-hydroxyphenyl methylase / 3-demethylubiquinone-9 3-methyltransferase: TH3_14800.
(6) 2-Polyprenyl-6-methoxyphenol <=> 2-Methoxy-6-all-trans-polyprenyl-1,4-benzoquinol. 2-Polyprenyl-6-methoxyphenol + Prephenate + Acceptor <=> 2-Methoxy-6-all-trans-polyprenyl-1,4-benzoquinol + Phenylpyruvate + CO2 + Reduced acceptor (R13440, EC 1.97.1.15). Catalysed by 2-(all-trans-polyprenyl)phenol 6-hydroxylase (prephenate) UbiU: TH3_16250; 2-(all-trans-polyprenyl)phenol 6-hydroxylase (prephenate) UbiV: TH3_16255.
(7) 2-Methoxy-6-all-trans-polyprenyl-1,4-benzoquinol <=> 5-Methoxy-2-methyl-3-(all-trans-polyprenyl)benzene-1,4-diol. S-Adenosyl-L-methionine + 2-Methoxy-6-all-trans-polyprenyl-1,4-benzoquinol <=> S-Adenosyl-L-homocysteine + 5-Methoxy-2-methyl-3-(all-trans-polyprenyl)benzene-1,4-diol (R09737, EC 2.1.1.201). Catalysed by demethylmenaquinone methyltransferase / 2-methoxy-6-polyprenyl-1,4-benzoquinol methylase: TH3_00605.
